plasmalogen degradation in an organism or community that the file does not name
Subsystem of agita_genomic (mishakula-group/Dechloromonas_agitata_GSM), a genome-scale metabolic model of an organism or community that the file does not name. It holds 9 reactions and 1 gene.

- H2O-c0 + Lecithin-c0 <-> H+-c0 + Carboxylic acid-c0 + 2-Lysolecithin in the cytosol. Phosphatidylcholine 2-acylhydrolase (EC 3.1.1.4), encoded by NZ_KI912532_1_2505450_2504419. KEGG R01313, R01315; MetaNetX MNXR106918.
- H2O-c0 + Plasmenylethanolamine <-> H+-c0 + Carboxylic acid-c0 + 1-Alkenylglycerophosphoethanolamine in the cytosol. Plasmenylethanolamine 2-acylhydrolase (EC 3.1.1.4), encoded by NZ_KI912532_1_2505450_2504419. KEGG R07379; MetaNetX MNXR111036.
- H2O-c0 + 1-Radyl-2-acyl-sn-glycero-3-phosphocholine <-> H+-c0 + Carboxylic acid-c0 + 1-Alkyl-sn-glycero-3-phosphocholine-c0 in the cytosol. Plasmanylcholine 2-acylhydrolase (EC 3.1.1.4), encoded by NZ_KI912532_1_2505450_2504419. MetaNetX MNXR111044.
- H2O-c0 + Plasmenylcholine <-> H+-c0 + Carboxylic acid-c0 + 1-Alkenylglycerophosphocholine in the cytosol. Plasmenylcholine 2-acylhydrolase (EC 3.1.1.4), encoded by NZ_KI912532_1_2505450_2504419. KEGG R03107; MetaNetX MNXR107951.
- H2O-c0 + Plasmenylcholine <-> H+-c0 + Alkanate + 1-Alkenylglycerophosphocholine in the cytosol. Plasmenylcholine 2-acylhydrolase (EC 3.1.1.4), encoded by NZ_KI912532_1_2505450_2504419. KEGG R03107; MetaNetX MNXR107951.
- H2O-c0 + 1,2-ditetradecanoyl-sn-glycerol 3-phosphate-c0 -> 2 H+-c0 + Myristic acid + 1-tetradecanoyl-sn-glycerol 3-phosphate-c0 in the cytosol. Phospholipase A2 (phosphatidate, n-C14:0) (periplasm) (EC 3.1.1.4), encoded by NZ_KI912532_1_2505450_2504419.
- H2O-c0 + 1,2-dioctadecanoyl-sn-glycerol 3-phosphate-c0 -> 2 H+-c0 + ocdca-c0 + 1-octadecanoyl-sn-glycerol 3-phosphate-c0 in the cytosol. Phospholipase A2 (phosphatidate, n-C18:0) (periplasm) (EC 3.1.1.4), encoded by NZ_KI912532_1_2505450_2504419.
- H2O-c0 + Phosphatidylglycerol didodecanoyl -> H+-c0 + ddca + 1-Acyl-sn-glycero-3-phosphoglycerol dodecanoyl in the cytosol. Phospholipase A2 (phosphatidylglycerol, n-C12:0) (periplasm) (EC 3.1.1.4), encoded by NZ_KI912532_1_2505450_2504419.
- H2O-c0 + Phosphatidylglycerol ditetradecanoyl -> H+-c0 + Myristic acid + 1-Acyl-sn-glycero-3-phosphoglycerol tetradecanoyl in the cytosol. Phospholipase A2 (phosphatidylglycerol, n-C14:0) (periplasm) (EC 3.1.1.4), encoded by NZ_KI912532_1_2505450_2504419.